One subsystem of Model Exported from COBRA Toolbox (emilpaulitz/PCM), a genome-scale metabolic model of Arabidopsis thaliana: 3 reactions and 12 genes.

- H2O, water + Nicotinamide adenine dinucleotide + Succinate semialdehyde -> Nicotinamide adenine dinucleotide - reduced + H+, proton + Succinate in the chloroplast. succinate-semialdehyde:NAD+ oxidoreductase (EC 1.2.1.16, 1.2.1.24), encoded by Potri.016G102000 or Potri.010G174000 or Potri.008G081900. Evidence and GPR from Uniprot or BRENDA
- alpha-Ketoglutarate, 2-Oxoglutarate + H+, proton + 4-Aminobutanoate <-> Glutamate + Succinate semialdehyde in the chloroplast. 4-aminobutanoate:2-oxoglutarate aminotransferase (EC 2.6.1.19), encoded by Potri.016G018500 or Potri.006G020900. Evidence and GPR from Uniprot or BRENDA
- Glutamate + H+, proton -> CO2, carbon dioxide + 4-Aminobutanoate in the chloroplast. L-glutamate 1-carboxy-lyase (4-aminobutanoate-forming) (EC 4.1.1.15), encoded by Potri.T059300 or Potri.010G100500 or Potri.T059200 or Potri.008G141100 or Potri.004G075300 or Potri.004G075200 or Potri.012G039000. Evidence and GPR from Uniprot or BRENDA

Genes: Potri.016G102000, Potri.010G174000, Potri.008G081900, Potri.016G018500, Potri.006G020900, Potri.T059300, Potri.010G100500, Potri.T059200, Potri.008G141100, Potri.004G075300, Potri.004G075200, Potri.012G039000

Subsystem: MetaCyc:L-glutamate degradation IV